One subsystem of AGORA2 Streptococcus pneumoniae PCS8203, a genome-scale metabolic model of Streptococcus pneumoniae PCS8203, version 2.01: 11 reactions and 9 genes.

- ATP + Nicotinamide adenine dinucleotide → ADP + proton + Nicotinamide adenine dinucleotide phosphate in the cytosol. NAD Kinase (EC 2.7.1.23), encoded by Streptococcus_pneumoniae_PCS8203__.RAST.CDS.1172.
- dTTP + Nicotinamide adenine dinucleotide → dTDP + proton + Nicotinamide adenine dinucleotide phosphate in the cytosol. NAD kinase (dTTP) (EC 2.7.1.23), encoded by Streptococcus_pneumoniae_PCS8203__.RAST.CDS.1172.
- 2 proton + 5-Phospho-alpha-D-ribose 1-diphosphate + quinolinate(2-) → Carbon dioxide + Nicotinate D-ribonucleotide + Diphosphate in the cytosol. Nicotinate-Nucleotide Diphosphorylase (Carboxylating) (EC 2.4.2.19), encoded by Streptococcus_pneumoniae_PCS8203__.RAST.CDS.751.
- ATP + proton + Nicotinate D-ribonucleotide → Deamino-NAD+ + Diphosphate in the cytosol. Nicotinate-Nucleotide Adenylyltransferase (EC 2.7.7.1, 2.7.7.18), encoded by Streptococcus_pneumoniae_PCS8203__.RAST.CDS.1994.
- ATP + Deamino-NAD+ + Ammonium → AMP + proton + Nicotinamide adenine dinucleotide + Diphosphate in the cytosol. NAD synthase (nh3) (EC 6.3.1.5, 6.3.5.1), encoded by Streptococcus_pneumoniae_PCS8203__.RAST.CDS.506.
- 5,6-Dimethylbenzimidazole + Nicotinate D-ribonucleotide → N1-(5-Phospho-alpha-D-ribosyl)-5,6-dimethylbenzimidazole + proton + Nicotinate in the cytosol. Nicotinate-nucleotide dimethylbenzimidazole phosphoribosyltransferase (EC 2.4.2.21), no gene assigned.
- proton + Nicotinate + 5-Phospho-alpha-D-ribose 1-diphosphate → Nicotinate D-ribonucleotide + Diphosphate in the cytosol. NAPRTase (EC 2.4.2.11), encoded by Streptococcus_pneumoniae_PCS8203__.RAST.CDS.507.
- proton + Nicotinate + alpha-D-Ribose 1-phosphate ⇌ Nicotinate D-ribonucleoside + hydrogenphosphate in the cytosol. nucleotide phosphatase (EC 2.4.2.1), encoded by Streptococcus_pneumoniae_PCS8203__.RAST.CDS.605 or Streptococcus_pneumoniae_PCS8203__.RAST.CDS.601.
- Hydrogen peroxide + proton + Nicotinamide adenine dinucleotide - reduced → 2 Water + Nicotinamide adenine dinucleotide in the cytosol. NADH peroxidase, encoded by Streptococcus_pneumoniae_PCS8203__.RAST.CDS.1304.
- hydrogenphosphate + N-Ribosylnicotinamide ⇌ proton + Nicotinamide + alpha-D-Ribose 1-phosphate in the cytosol. Purine-Nucleoside Phosphorylase (EC 2.4.2.-, 2.4.2.1), encoded by (Streptococcus_pneumoniae_PCS8203__.RAST.CDS.605 or Streptococcus_pneumoniae_PCS8203__.RAST.CDS.601) or Streptococcus_pneumoniae_PCS8203__.RAST.CDS.601.
- Water + Nicotinamide → Nicotinate + Ammonium in the cytosol. nicotinamidase (EC 3.5.1.19), encoded by Streptococcus_pneumoniae_PCS8203__.RAST.CDS.839.

Genes: Streptococcus_pneumoniae_PCS8203__.RAST.CDS.1172, Streptococcus_pneumoniae_PCS8203__.RAST.CDS.506, Streptococcus_pneumoniae_PCS8203__.RAST.CDS.507, Streptococcus_pneumoniae_PCS8203__.RAST.CDS.839, Streptococcus_pneumoniae_PCS8203__.RAST.CDS.1994, Streptococcus_pneumoniae_PCS8203__.RAST.CDS.751, Streptococcus_pneumoniae_PCS8203__.RAST.CDS.605, Streptococcus_pneumoniae_PCS8203__.RAST.CDS.601, Streptococcus_pneumoniae_PCS8203__.RAST.CDS.1304

Subsystem: NAD metabolism